A KEGG organism pathway
Organism: Aurantimicrobium sp. INA4 (Prokaryotes > Bacteria > Actinomycetota > Aurantimicrobium)
Derived from the reference map by orthology, which does not show that the pathway is active here.
Only part of this genome's gene assignments is listed here.

[Reaction sequence 1]
(1) UMP <=> UDP. ATP + UMP <=> ADP + UDP (R00158, EC 2.7.4.22). Catalysed by uridylate kinase: pyrH (AINA4_05450).
(2) UDP <=> UTP. ATP + UDP <=> ADP + UTP (R00156, EC 2.7.4.6). Catalysed by nucleoside-diphosphate kinase: ndk (AINA4_06930).
(3) UTP => CTP. ATP + UTP + Ammonia <=> ADP + Orthophosphate + CTP (R00571, EC 6.3.4.2). Catalysed by CTP synthase: pyrG (AINA4_06460). Alternatively: ATP + UTP + L-Glutamine + H2O <=> ADP + Orthophosphate + CTP + L-Glutamate (R00573, EC 6.3.4.2). Catalysed by CTP synthase: pyrG.
(4) CTP <=> CDP. ATP + CDP <=> ADP + CTP (R00570, EC 2.7.4.6). Catalysed by nucleoside-diphosphate kinase: ndk.

[Reaction sequence 2 (genes listed for only part of it)]
(1) UDP => dUDP. dUDP + Thioredoxin disulfide + H2O <=> Thioredoxin + UDP (R02018, EC 1.17.4.1). Catalysed by ribonucleoside-diphosphate reductase alpha chain: nrdA (AINA4_03250); ribonucleoside-diphosphate reductase beta chain: nrdB (AINA4_03260).
(2) dUDP <=> dUTP. ATP + dUDP <=> ADP + dUTP (R02331, EC 2.7.4.6). Catalysed by nucleoside-diphosphate kinase: ndk.
(3) dUTP => dUMP. dUTP + H2O <=> dUMP + Diphosphate (R02100, EC 3.6.1.23). Catalysed by dUTP diphosphatase: dut (AINA4_08580).
(4) dUMP => dTMP. 5,10-Methylenetetrahydrofolate + dUMP + NADPH + H+ <=> Tetrahydrofolate + dTMP + NADP+ (R06613, EC 2.1.1.148). Catalysed by thymidylate synthase (FAD): thyX (AINA4_09940).
(5) dTMP => dTDP. Reaction R02094.
(6) dTDP <=> dTTP. ATP + dTDP <=> ADP + dTTP (R02093, EC 2.7.4.6). Catalysed by nucleoside-diphosphate kinase: ndk.

[Reaction sequence 3]
(1) ADP => dADP. dADP + Thioredoxin disulfide + H2O <=> Thioredoxin + ADP (R02017, EC 1.17.4.1). Catalysed by ribonucleoside-diphosphate reductase alpha chain: nrdA; ribonucleoside-diphosphate reductase beta chain: nrdB.
(2) dADP => dATP. ATP + dADP <=> ADP + dATP (R01137, EC 2.7.4.6). Catalysed by nucleoside-diphosphate kinase: ndk.
(3) New starting compound: GDP => dGDP. dGDP + Thioredoxin disulfide + H2O <=> GDP + Thioredoxin (R02019, EC 1.17.4.1). Catalysed by ribonucleoside-diphosphate reductase alpha chain: nrdA; ribonucleoside-diphosphate reductase beta chain: nrdB.
(4) dGDP => dGTP. ATP + dGDP <=> ADP + dGTP (R01857, EC 2.7.4.6). Catalysed by nucleoside-diphosphate kinase: ndk.
(5) New starting compound: CDP => dCDP. dCDP + Thioredoxin disulfide + H2O <=> Thioredoxin + CDP (R02024, EC 1.17.4.1). Catalysed by ribonucleoside-diphosphate reductase alpha chain: nrdA; ribonucleoside-diphosphate reductase beta chain: nrdB.
(6) dCDP <=> dCTP. ATP + dCDP <=> ADP + dCTP (R02326, EC 2.7.4.6). Catalysed by nucleoside-diphosphate kinase: ndk.
(7) New starting compound: UDP => dUDP. Reaction R02018 (nrdA, nrdB), as in step 1 of reaction sequence 2.
(8) dUDP <=> dUTP. Reaction R02331 (ndk), as in step 2 of reaction sequence 2.

[Reaction sequence 4]
(1) L-Glutamine => Carbamoyl phosphate. 2 ATP + L-Glutamine + HCO3- + H2O <=> 2 ADP + Orthophosphate + L-Glutamate + Carbamoyl phosphate (R00575, EC 6.3.5.5). Catalysed by carbamoyl-phosphate synthase large subunit: carB (AINA4_08110); carbamoyl-phosphate synthase small subunit: carA (AINA4_08120).
(2) Carbamoyl phosphate => N-Carbamoyl-L-aspartate. Carbamoyl phosphate + L-Aspartate <=> Orthophosphate + N-Carbamoyl-L-aspartate (R01397, EC 2.1.3.2). Catalysed by aspartate carbamoyltransferase catalytic subunit: pyrB (AINA4_08150).
(3) N-Carbamoyl-L-aspartate <=> (S)-Dihydroorotate. (S)-Dihydroorotate + H2O <=> N-Carbamoyl-L-aspartate (R01993, EC 3.5.2.3). Catalysed by dihydroorotase: pyrC (AINA4_08140).
(4) (S)-Dihydroorotate <=> Orotate. (S)-Dihydroorotate + Quinone <=> Orotate + Hydroquinone (R01868, EC 1.3.5.2). Catalysed by dihydroorotate dehydrogenase: pyrD (AINA4_07600).
(5) Orotate + 5-Phospho-alpha-D-ribose 1-diphosphate <=> Orotidine 5'-phosphate. Orotidine 5'-phosphate + Diphosphate <=> Orotate + 5-Phospho-alpha-D-ribose 1-diphosphate (R01870, EC 2.4.2.10). Catalysed by orotate phosphoribosyltransferase: pyrE (AINA4_14250).
(6) Orotidine 5'-phosphate => UMP. Orotidine 5'-phosphate <=> UMP + CO2 (R00965, EC 4.1.1.23). Catalysed by orotidine-5'-phosphate decarboxylase: pyrF (AINA4_08100).

[Further reactions]
- Uracil => UMP. UMP + Diphosphate <=> Uracil + 5-Phospho-alpha-D-ribose 1-diphosphate (R00966, EC 2.4.2.9). Catalysed by uracil phosphoribosyltransferase: upp (AINA4_13060); pyrimidine operon attenuation protein / uracil phosphoribosyltransferase: pyrR (AINA4_08160).
- Deoxyuridine <=> Uracil. Deoxyuridine + Orthophosphate <=> Uracil + 2-Deoxy-D-ribose 1-phosphate (R02484, EC 2.4.2.4). Catalysed by thymidine phosphorylase: deoA (AINA4_13120).
- Thymidine <=> Thymine + 2-Deoxy-D-ribose 1-phosphate. Thymidine + Orthophosphate <=> Thymine + 2-Deoxy-D-ribose 1-phosphate (R01570, EC 2.4.2.4). Catalysed by thymidine phosphorylase: deoA.
- 2'-Deoxy-5-hydroxymethylcytidine-5'-diphosphate => 2'-Deoxy-5-hydroxymethylcytidine-5'-triphosphate. 2'-Deoxy-5-hydroxymethylcytidine-5'-diphosphate + ATP <=> 2'-Deoxy-5-hydroxymethylcytidine-5'-triphosphate + ADP (R00139, EC 2.7.4.6). Catalysed by nucleoside-diphosphate kinase: ndk.
- Deoxycytidine => Deoxyuridine. Deoxycytidine + H2O <=> Deoxyuridine + Ammonia (R02485, EC 3.5.4.5). Catalysed by cytidine deaminase: cdd (AINA4_13130).
- dCTP => dUTP. dCTP + H2O <=> dUTP + Ammonia (R02325, EC 3.5.4.13). Catalysed by dCTP deaminase: dcd (AINA4_15110).
- Cytidine => Uridine. Cytidine + H2O <=> Uridine + Ammonia (R01878, EC 3.5.4.5). Catalysed by cytidine deaminase: cdd.

The pathway described above: Pyrimidine metabolism - Aurantimicrobium sp. INA4
KEGG pathway aut00240
Class: Metabolism > Nucleotide metabolism

[Modules complete in this genome]
- Pyrimidine ribonucleotide biosynthesis, UMP => UDP/UTP,CDP/CTP (M00052)
- Deoxyribonucleotide biosynthesis, ADP/GDP/CDP/UDP => dATP/dGTP/dCTP/dUTP (M00053)
- Pyrimidine deoxyribonucleotide biosynthesis, UDP => dTTP (M00938)
